# Cardiolipin Biosynthesis CL(i-12:0/a-13:0/16:0/a-25:0) (SMP0350489, PW356278)

Organism: Homo sapiens
Category: Metabolite Pathway / Metabolic

## Reactions among these elements
1. Dihydroxyacetone phosphate + NADH => Glycerol 3-phosphate + NAD; catalyst: Glycerol-3-phosphate dehydrogenase [NAD(+)], cytoplasmic (GPD1)
2. Isododecanoyl-CoA + Glycerol 3-phosphate => Coenzyme A + LysoPA(i-12:0/0:0); catalyst: Glycerol-3-phosphate acyltransferase (GPAM)
3. LysoPA(i-12:0/0:0) + Anteisotridecanoyl-CoA => PA(i-12:0/a-13:0) + Coenzyme A; catalyst: 1-Acyl-sn-glycerol-3-phosphate acyltransferase epsilon (AGPAT5)
4. Cytidine triphosphate + PA(i-12:0/a-13:0) => Pyrophosphate + CDP-DG(i-12:0/a-13:0); catalyst: Phosphatidate cytidylyltransferase 2 (CDS2)
5. CDP-DG(i-12:0/a-13:0) + Glycerol 3-phosphate => PGP(i-12:0/a-13:0) + Cytidine monophosphate; catalyst: CDP-diacylglycerol--glycerol-3-phosphate 3-phosphatidyltransferase, mitochondrial (PGS1)

## Proteins
Glycerol-3-phosphate dehydrogenase [NAD(+)], cytoplasmic (GPD1, P21695); 1-Acyl-sn-glycerol-3-phosphate acyltransferase epsilon (AGPAT5, Q9NUQ2); Phosphatidate cytidylyltransferase 2 (CDS2, O95674); CDP-diacylglycerol--glycerol-3-phosphate 3-phosphatidyltransferase, mitochondrial (PGS1, Q32NB8); Phosphatidylglycerophosphatase and protein-tyrosine phosphatase 1 (PTPMT1, Q8WUK0); Cardiolipin synthase (CRLS1, Q9UJA2); Glycerol-3-phosphate acyltransferase

## Genes in the diagram
GPAM

## Metabolites
Anteisotridecanoyl-CoA; CDP-DG(i-12:0/a-13:0); Coenzyme A; Cytidine monophosphate; Cytidine triphosphate; Dihydroxyacetone phosphate; Glycerol 3-phosphate; Hydrogen Ion; Isododecanoyl-CoA; LysoPA(i-12:0/0:0); NAD; NADH; PA(i-12:0/a-13:0); PG(16:0/16:0); PGP(i-12:0/a-13:0); Phosphate; Pyrophosphate; Water

## Summary
Cardiolipin (CL) is an important component of the inner mitochondrial membrane where it constitutes about 20% of the total lipid composition. It is essential for the optimal function of numerous enzymes that are involved in mitochondrial energy metabolism (Wikipedia). Cardiolipin biosynthesis occurs mainly in the mitochondria, but there also exists an alternative synthesis route for CDP-diacylglycerol that takes place in the endoplasmic reticulum. This second route may supplement this pathway. All membrane-localized enzymes are coloured dark green in the image. First, dihydroxyacetone phosphate (or glycerone phosphate) from glycolysis is used by the cytosolic enzyme glycerol-3-phosphate dehydrogenase [NAD(+)] to synthesize sn-glycerol 3-phosphate. Second, the mitochondrial outer membrane enzyme glycerol-3-phosphate acyltransferase esterifies an acyl-group to the sn-1 position of sn-glycerol 3-phosphate to form 1-acyl-sn-glycerol 3-phosphate (lysophosphatidic acid or LPA). Third, the enzyme 1-acyl-sn-glycerol-3-phosphate acyltransferase converts LPA into phosphatidic acid (PA or 1,2-diacyl-sn-glycerol 3-phosphate) by esterifying an acyl-group to the sn-2 position of the glycerol backbone. PA is then transferred to the inner mitochondrial membrane to continue cardiolipin synthesis. Fourth, magnesium-dependent phosphatidate cytidylyltransferase catalyzes the conversion of PA into CDP-diacylglycerol. Fifth, CDP-diacylglycerol--glycerol-3-phosphate 3-phosphatidyltransferase synthesizes phosphatidylglycerophosphate (PGP). Sixth, phosphatidylglycerophosphatase and protein-tyrosine phosphatase dephosphorylates PGP to form phosphatidylglycerol (PG). Last, cardiolipin synthase catalyzes the synthesis of cardiolipin by transferring a phosphatidyl group from a second CDP-diacylglycerol to PG. It requires a divalent metal cation cofactor.

## References
PMID 16678169, PMID 21173190, PMID 22409430, PMID 16460752, PMID 24549054, PMID 7772607, PMID 14702039, PMID 17974005